# Nitrogen cycle - Sphingobium cloacae
KEGG pathway sclo01310
Organism: Sphingobium cloacae (Prokaryotes > Bacteria > Alphaproteobacteria > Sphingobium)
Genes are placed on KEGG's reference pathway by orthology. The organism may not use every step.
Only part of this genome's gene assignments is listed here.
Class: Pathway map

This map is essentially the same as map00910 Nitrogen metabolism, but an emphasis here is how chemical compounds are transformed as a biogeochemical cycle and how different microorganisms are involved in specific transformation processes represented by KEGG module M numbers. They include: nitrogen fixation of converting atmospheric nitrogen to ammonia by diazotrophs, such as Rhizobium and Klebsiella, nitrification or oxidation of ammonia to nitrite and nitrate by denitrifying bacteria, such as Nitrosospira, denitrification or reduction of nitrate ultimately to molecular nitrogen by denitrifying bacteria, such as Pseudomonas, dissimilatory nitrate reduction from nitrate to ammonia by many bacteria including Enterobacteria, and annamox or anaerobic ammonium oxidation for conversion of nitrite and ammonium ion directly to molecular nitrogen by certain Planctomycetota. In the nitrogen cycle, eukaryotes are involved only in the energy-consuming assimilatory nitrate reduction. More details of organism groups responsible for each transformation step can be viewed from Taxonomy mapping.

## Reactions
Nitric oxide => Nitrous oxide. 2 Nitric oxide + 2 Ferrocytochrome c + 2 H+ <=> Nitrous oxide + 2 Ferricytochrome c + H2O (R00294, EC 1.7.2.5). Catalysed by nitric oxide reductase subunit B: SCLO_1002150.
